Reactions with no subsystem in [Clostridium] sp. CAG:354 28 25 (metagenomic species pangenome msp_0222) (part 1 of 3)
Subsystem of Gut microbiome atlas model msp_0222, a genome-scale metabolic model of [Clostridium] sp. CAG:354 28 25 (metagenomic species pangenome msp_0222). It holds 478 reactions.

- 2 Melitose <=> Sucrose + 1F-alpha-D-Galactosylraffinose in the cytosol. Raffinose:raffinose alpha-D-galactosyltransferase (EC 2.4.1.166), no gene assigned.
- NADH + H2O2 + H+ => 2 H2O + NAD in the cytosol. NADH:hydrogen-peroxide oxidoreductase (EC 1.11.1.1), no gene assigned.
- NADH + H+ + CoA-disulfide => NAD + 2 CoA in the cytosol. CoA:NAD+ oxidoreductase (EC 1.8.1.14), no gene assigned.
- Phosphate + PPi => H2O + Triphosphate in the cytosol. Triphosphate phosphohydrolase (EC 3.6.1.25, 3.6.1.1), no gene assigned.
- AMP + H+ + Triphosphate <=> ADP + PPi in the cytosol. adenylate kinase (Inorganic triphosphate) (EC 2.7.4.3), no gene assigned.
- NH3 + S-Inosyl-L-homocysteine => H2O + S-Adenosyl-homocysteine + H+ in the cytosol. S-Adenosyl-L-homocysteine aminohydrolase (EC 3.5.4.28), no gene assigned.
- 2 S-Adenosyl-L-methionine + UroporphyrinogenIII <=> 2 S-Adenosyl-homocysteine + 4 H+ + Sirohydrochlorin in the cytosol. uroporphyrinogen methyltransferase (EC 2.1.1.107), no gene assigned.
- Fe2+ + Sirohydrochlorin <=> 2 H+ + Siroheme in the cytosol. sirohydrochlorin ferrochelatase, no gene assigned.
- 54.613 H2O + 59.98 ATP + 0.001787 NAD + 4.5e-05 NADH + 0.000335 NADPH + 0.000112 NADP + 0.000168 CoA + 0.01128 NH3 + 0.000223 FAD + 0.000223 Pyridoxal phosphate + 0.000223 S-Adenosyl-L-methionine + 0.000279 Acetyl-CoA + 0.2557 L-Glutamate + 0.000223 Heme + 0.003008 Mn2+ + 0.5953 Glycine + 0.003008 Zn2+ + 0.4991 L-Alanine + 0.2091 GTP + 0.3334 L-Lysine + 0.2342 L-Aspartate + 0.000223 GSH + 0.00376 Sulfate + 0.2874 L-Arginine + 0.1298 CTP + 0.2557 L-Glutamine + 0.2097 L-Serine + 0.000223 TPP + 0.003008 Cu2+ + 0.1493 L-Methionine + 0.1401 UTP + 0.004512 Ca2+ + 0.05523 L-Tryptophan + 0.18 L-Phenylalanine + 0.134 L-Tyrosine + 3.1e-05 Malonyl-CoA + 9.8e-05 Succinyl-CoA + 0.08899 L-Cysteine + 0.000223 Tetrahydrofolate + 0.004512 Cl- + 0.4378 L-Leucine + 0.02481 dATP + 0.03327 Putrescine + 0.0921 L-Histidine + 0.000223 5-10-Methylenetetrahydrofolate + 0.2148 L-Proline + 0.2342 L-Asparagine + 0.003008 Co2+ + 0.4119 L-Valine + 0.2465 L-Threonine + 0.000223 10-Formyltetrahydrofolate + 0.000223 Chorismate + 0.000223 Riboflavin + 0.02561 dGTP + 0.007519 Mg + 0.006744 Spermidine + 0.2823 L-Isoleucine + 0.000223 5-Methyltetrahydrofolate + 0.02561 dCTP + 0.02481 TTP + 0.000223 Siroheme + 5.5e-05 Bactoprenyl diphosphate + 0.006767 Fe2+ + 0.006767 fe3 + 0.001345 two linked disacharide tripeptide murein units (uncrosslinked, middle of chain) + 0.000605 two disacharide linked murein units, tripeptide crosslinked tetrapeptide (A2pm->D-ala) (middle of chain) + 0.005381 two linked disacharide tetrapeptide murein units (uncrosslinked, middle of chain) + 0.005448 two disacharide linked murein units, tetrapeptide corsslinked tetrapeptide (A2pm->D-ala) (middle of chain) + 0.000673 three disacharide linked murein units (tetrapeptide crosslinked tetrapeptide (A2pm->D-ala) & tetrapeptide corsslinked tetrapeptide (A2pm->D-ala)) (middle of chain) => 59.81 ADP + 58.8062 Phosphate + 0.7498 PPi + 59.81 H+ + Biomass in the cytosol. Biomass_Bacteria, no gene assigned.
- H2O + H+ + 2,3-Diaminopropionate => 2 NH3 + Pyruvate in the cytosol. 2,3-Diaminopropionate ammonia-lyase (EC 4.3.1.15), no gene assigned.
- H2O + Cystathionine <=> NH3 + Pyruvate + Homocysteine in the cytosol. Cystathionine L-homocysteine-lyase (deaminating) (EC 4.4.1.8), no gene assigned.
- Pyruvate + H+ + Lipoamide => CO2 + S-Acetyldihydrolipoamide in the cytosol. pyruvate:[dihydrolipoyllysine-residue (EC 1.2.4.1), no gene assigned.
- TPP + ALCTT <=> Pyruvate + 2-Hydroxyethyl-ThPP in the cytosol. 2-Acetolactate pyruvate-lyase (carboxylating) (EC 2.2.1.6), no gene assigned.
- CoA + Pyruvate + Oxidizedferredoxin => CO2 + Acetyl-CoA + H+ + Reducedferredoxin in the cytosol. rxn05938 (EC 1.2.7.1), no gene assigned.
- Acetyl-CoA + Maltose => CoA + Acetyl-maltose in the cytosol. Acetyl-CoA:maltose O-acetyltransferase (EC 2.3.1.79), no gene assigned.
- Acetyl-CoA + Bekanamycin => CoA + H+ + N6'-Acetylkanamycin-B in the cytosol. Acetyl-CoA:kanamycin-B N6'-acetyltransferase (EC 2.3.1.82), no gene assigned.
- Acetate + Acyl-CoA <=> Acetyl-CoA + Alkanate in the cytosol. Acyl-CoA:acetate CoA-transferase (EC 2.8.3.8), no gene assigned.
- Acetyl-CoA + beta-D-Galactoside => CoA + 6-Acetyl-beta-D-galactoside in the cytosol. Acyl-CoA:beta-D-galactoside 6-acetyltransferase (EC 2.3.1.18), no gene assigned.
- Acetyl-CoA + 2-Deoxystreptamine antibiotic => CoA + N3'-Acetyl-2-deoxystreptamine antibiotic in the cytosol. Acetyl-CoA:2-deoxystreptamine-antibiotic N3'-acetyltransferase (EC 2.3.1.81), no gene assigned.
- Acetyl-CoA + Carboxybiotin-carboxyl-carrier protein => Malonyl-CoA + Holo-[carboxylase] in the cytosol. Acetyl-CoA:carbon-dioxide ligase (ADP-forming) (EC 6.4.1.2), no gene assigned.
- ATP + H2CO3 + Holo-[carboxylase] <=> ADP + Phosphate + H+ + Carboxybiotin-carboxyl-carrier protein in the cytosol. biotin-carboxyl-carrier-protein:carbon-dioxide ligase (ADP-forming) (EC 6.3.4.14), no gene assigned.
- Acetyl-CoA + D-Glucose => CoA + 6-Acetyl-D-glucose in the cytosol. D-glucose O-acetyltransferase (EC 2.3.1.79), no gene assigned.
- Acetyl-CoA + Hexanoate <=> Acetate + Hexanoyl-CoA in the cytosol. Acetyl-CoA:hexanoate-CoA transferase (EC 2.8.3.8), no gene assigned.
- Acetyl-CoA + Spermidine => CoA + H+ + N8-Acetylspermidine in the cytosol. Spermidine acetyltransferase (N8) (EC 2.3.1.57), no gene assigned.
- 2 Acetyl-CoA + Spermine => 2 CoA + 2 H+ + N1,N12-Diacetylspermine in the cytosol. Spermidine acetyltransferase (spermine) (EC 2.3.1.57), no gene assigned.
- Acetyl-CoA + Phosphinothricin <=> CoA + N-Acetylphinothricin in the cytosol. acetyl-CoA:phosphinothricin N-acetyltransferase (EC 2.3.1.183), no gene assigned.
- 2 L-Glutamate + Oxidizedferredoxin <=> 2-Oxoglutarate + L-Glutamine + 2 H+ + Reducedferredoxin in the cytosol. L-Glutamate:ferredoxin oxidoreductase (transaminating) (EC 1.4.7.1), no gene assigned.
- 2-Oxoglutarate + H+ + Lipoamide => CO2 + S-Succinyldihydrolipoamide in the cytosol. 2-oxoglutarate:[dihydrolipoyllysine-residue (EC 1.2.4.2), no gene assigned.
- 2-Oxoglutarate + 4-Hydroxy-L-glutamate <=> L-Glutamate + 4-Hydroxy-2-oxoglutarate in the cytosol. 4-Hydroxy-L-glutamate:2-oxoglutarate aminotransferase (EC 2.6.1.23, 2.6.1.1), no gene assigned.
- ATP + L-Glutamate + 10-Formyltetrahydrofolate => ADP + Phosphate + H+ + 10-Formyl-THF-L-glutamate in the cytosol. 10-Formyltetrahydrofolate:L-glutamate ligase (ADP-forming) (EC 6.3.2.12, 6.3.2.17), no gene assigned.
- ATP + L-Glutamate + 10-Formyl-THF-L-glutamate => ADP + Phosphate + H+ + 10-Formyl-THF-polyglutamate in the cytosol. 10-Formyltetrahydrofolyl L-glutamate:L-glutamate gamma-ligase (EC 6.3.2.17), no gene assigned.
- NADPH + CO2 + 2-Oxoglutarate => NADP + 2 H+ + Oxalosuccinate in the cytosol. Oxalosuccinate:NADP+ oxidoreductase (decarboxylating) (EC 1.1.1.42), no gene assigned.
- CO2 + H+ + Succinyl-CoA + Reducedferredoxin <=> CoA + 2-Oxoglutarate + Oxidizedferredoxin in the cytosol. 2-oxoglutarate synthase (rev) (EC 1.2.7.3), no gene assigned.
- NADH + 2-Oxoglutarate + H+ => NAD + 2-Hydroxyglutarate in the cytosol. rxn11732 (EC 1.1.1.95), no gene assigned.
- CoA + 2-Oxobutyrate + Oxidizedferredoxin <=> CO2 + H+ + Propionyl-CoA + Reducedferredoxin in the cytosol. 2-oxobutanoate:ferredoxin 2-oxidoreductase (CoA-propionylating) (EC 1.2.7.1, 1.2.7.2), no gene assigned.
- CO2 + H+ + S-2-(Indol-3-yl)acetyl-CoA + Reducedferredoxin => CoA + Indolepyruvate + Oxidizedferredoxin in the cytosol. 3-(indol-3-yl)pyruvate:ferredoxin oxidoreductase (EC 1.2.7.8), no gene assigned.
- Pyruvate + H+ + Protein N-pros-phosphohistidine => Phosphoenolpyruvate + Protein histidine in the cytosol. Phosphoenolpyruvate:protein-L-histidine N-pros-phosphotransferase (EC 2.7.3.9), no gene assigned.
- Phosphoenolpyruvate + CDP => Pyruvate + CTP in the cytosol. CTP:pyruvate O2-phosphotransferase (EC 2.7.1.40), no gene assigned.
- CoA + Pyruvate + FMN + H+ => CO2 + Acetyl-CoA + FMNH2 in the cytosol. PDH2 (EC 1.2.7.1), no gene assigned.
- 5-10-Methylenetetrahydrofolate + dUMP + FMNH2 <=> FMN + Tetrahydrofolate + dTMP in the cytosol. TMDSf (EC 2.1.1.45), no gene assigned.
- NAD + Tetrahydrofolate => NADH + 3 H+ + Folate in the cytosol. 5,6,7,8-Tetrahydrofolate:NAD+ oxidoreductase (EC 1.5.1.3), no gene assigned.
- NADP + Tetrahydrofolate => NADPH + 3 H+ + Folate in the cytosol. 5,6,7,8-Tetrahydrofolate:NADP+ oxidoreductase (EC 1.5.1.3), no gene assigned.
- H2O + Pyruvate + Glyceraldehyde3-phosphate => Phosphate + CO2 + 1-Deoxy-D-xylulose in the cytosol. Hypothetical enzyme, no gene assigned.
- L-Tyrosine + L-Cysteine + 1-Deoxy-D-xylulose => H2O + CO2 + NH3 + Pyruvate + 2 H+ + 4-Methyl-5--2-hydroxyethyl-thiazole + 4-Hydroxy-benzylalcohol in the cytosol. thiazole synthesis from xylulose, no gene assigned.
- Pyruvate + dCTP <=> Phosphoenolpyruvate + dCDP in the cytosol. rxn90004 (EC 2.7.1.40), no gene assigned.
- UDP + Phosphoenolpyruvate => Pyruvate + UTP in the cytosol. UTP:pyruvate O2-phosphotransferase (EC 2.7.1.40), no gene assigned.
- Pyruvate + TTP <=> Phosphoenolpyruvate + dTDP in the cytosol. rxn90005 (EC 2.7.1.40), no gene assigned.
- Phosphoenolpyruvate + IDP => Pyruvate + ITP in the cytosol. ITP:pyruvate O2-phosphotransferase (EC 2.7.1.40), no gene assigned.
- ITP + D-fructose-6-phosphate => IDP + D-fructose-1,6-bisphosphate in the cytosol. ITP:D-fructose-6-phosphate 1-phosphotransferase (EC 2.7.1.11), no gene assigned.
- AMP + ITP <=> ADP + IDP in the cytosol. adentylate kinase (ITP) (EC 2.7.4.3), no gene assigned.
- ITP + Sedoheptulose7-phosphate => IDP + Sedoheptulose 1,7-bisphosphate in the cytosol. ITP:Sedoheptulose 7-phosphate 1-phosphotransferase (EC 2.7.1.11), no gene assigned.
- UTP + D-fructose-6-phosphate => UDP + D-fructose-1,6-bisphosphate in the cytosol. UTP:D-fructose-6-phosphate 1-phosphotransferase (EC 2.7.1.11), no gene assigned.
- UTP + Sedoheptulose7-phosphate => UDP + Sedoheptulose 1,7-bisphosphate in the cytosol. UTP:Sedoheptulose 7-phosphate 1-phosphotransferase (EC 2.7.1.11), no gene assigned.
- UTP + N-Acetyl-D-glucosamine1-phosphate <=> PPi + UDP-N-acetyl-D-galactosamine in the cytosol. UDP-N-acetylglucosamine diphosphorylase (EC 2.7.7.23), no gene assigned.
- UDP-N-acetyl-D-galactosamine + D-Glucuronyl-N-acetyl-1,3-beta-D-galactosaminylproteoglycan <=> UDP + N-Acetyl-beta-D-galactosaminyl-1,4-beta-D-glucuronyl-N-acetyl-1,3- beta-D-galactosaminylproteoglycan in the cytosol. UDP-N-acetyl-D-galactosamine:D-glucuronyl-N-acetyl-1,3-beta-D- (EC 2.4.1.175), no gene assigned.
- H2O + UDP-N-acetyl-D-galactosamine => UMP + N-Acetyl-D-galactosamine 1-phosphate in the cytosol. UDP-N-acetyl-D-galactosamine pyrophosphohydrolase (periplasm) (EC 3.6.1.45), no gene assigned.
- Undecaprenylphosphate + UDP-N-acetylmuramoyl-L-alanyl-D-glutamyl-L-lysyl-D-alanyl-D-alanine <=> UMP + N-acetylmuramoyl-L-alanyl-D-glutamyl-L-lysyl-D-alanyl-D-alanine-diphosphoundecaprenol in the cytosol. UDPMurAc(oyl-L-Ala-D-gamma-Glu-L-Lys-D-Ala-D-Ala):undecaprenyl- (EC 2.7.8.13), no gene assigned.
- UDP-N-acetylglucosamine + N-acetylmuramoyl-L-alanyl-D-glutamyl-L-lysyl-D-alanyl-D-alanine-diphosphoundecaprenol <=> UDP + Undecaprenyl-diphospho-N-acetylmuramoyl-(N-acetylglucosamine)-L-alanyl-D-glutamyl-L-lysyl-D-alanyl-D-alanine in the cytosol. UDP-N-acetylglucosamine-N-acetylmuramyl-(pentapeptide)pyrophosphoryl-undecaprenol N-acetylglucosamine transferase (EC 2.4.1.227), no gene assigned.
- ATP + NH3 + Undecaprenyl-diphospho-N-acetylmuramoyl-(N-acetylglucosamine)-L-alanyl-D-glutamyl-L-lysyl-D-alanyl-D-alanine => ADP + Phosphate + H+ + Undecaprenyl-diphospho-N-acetylmuramoyl-(N-acetylglucosamine)-L-alanyl-D-glutaminyl-L-lysyl-D-alanyl-D-alanine in the cytosol. Undecaprenyl-diphospho-N-acetylmuramoyl-(N-acetylglucosamine)- (EC 6.3.1.2), no gene assigned.
- Undecaprenyl-diphospho-N-acetylmuramoyl-(N-acetylglucosamine)-L-alanyl-D-glutaminyl-L-lysyl-D-alanyl-D-alanine + 5 Glycyl-tRNA(Gly) => 5 H+ + Undecaprenyl-diphospho-N-acetylmuramoyl-(N-acetylglucosamine)-L- alanyl-D-glutaminyl-L-lysyl-(glycyl)5-D-alanyl-D-alanine + 5 tRNA(Gly) in the cytosol. L-Alanyl-tRNA:UDP-N-acetylmuramoyl-L-alanyl-D-glutamyl-L-lysyl-D- (EC 2.3.2.10), no gene assigned.
- 4 H+ + Undecaprenyl-diphospho-N-acetylmuramoyl-(N-acetylglucosamine)-L- alanyl-D-isoglutaminyl-L-lysyl-(glycyl)5-D-alanyl-D-alanine + 5 tRNA(Gly) => Undecaprenyl-diphospho-N-acetylmuramoyl-(N-acetylglucosamine)-L-alanyl-D-isoglutaminyl-L-lysyl-D-alanyl-D-alanine + 5 Glycyl-tRNA(Gly) in the cytosol. L-Alanyl-tRNA:UDP-N-acetylmuramoyl-L-alanyl-D-glutamyl-L-lysyl-D- (EC 2.3.2.10), no gene assigned.
- Undecaprenyl-diphospho-N-acetylmuramoyl-(N-acetylglucosamine)-L-alanyl-D-glutaminyl-meso-2,6-diaminopimeloyl-D-alanyl-D-alanine + 5 Glycyl-tRNA(Gly) => 5 H+ + Undecaprenyl-diphospho-N-acetylmuramoyl-(N-acetylglucosamine)-L- alanyl-D-glutaminyl-meso-2,6-diaminopimeloyl-(glycyl)5-D-alanyl-D- alanine + 5 tRNA(Gly) in the cytosol. L-Alanyl-tRNA:UDP-N-acetylmuramoyl-L-alanyl-D-glutamyl-L-lysyl-D- (EC 2.3.2.10), no gene assigned.
- H2O + N-Acetyl-D-galactosamine 1-phosphate => Phosphate + H+ + N-Acetyl-D-chondrosamine in the cytosol. N-acetyl-D-galactosamine 1-phosphatase (periplasm) (EC 3.1.3.10), no gene assigned.
- NAD + 4-Hydroxy-benzylalcohol <=> NADH + H+ + p-Hydroxybenzaldehyde in the cytosol. 4-hydroxy-benzyl-alcohol dehydrogenase, no gene assigned.
- CTP + D-fructose-6-phosphate => CDP + D-fructose-1,6-bisphosphate in the cytosol. CTP:D-fructose-6-phosphate 1-phosphotransferase (EC 2.7.1.11), no gene assigned.
- CTP + Sedoheptulose7-phosphate => CDP + Sedoheptulose 1,7-bisphosphate in the cytosol. CTP:Sedoheptulose 7-phosphate 1-phosphotransferase (EC 2.7.1.11), no gene assigned.
- CTP + 1,2-didodecanoyl-sn-glycerol 3-phosphate <=> PPi + CDP-1,2-didodecanoylglycerol in the cytosol. CDP-diacylglycerol synthetase (n-C12:0) (EC 2.7.7.41), no gene assigned.
- Glycerol-3-phosphate + CDP-1,2-didodecanoylglycerol <=> CMP + Phosphatidylglycerophosphate didodecanoyl in the cytosol. Phosphatidylglycerol synthase (n-C12:0) (EC 2.7.8.5), no gene assigned.
- H2O + Phosphatidylglycerophosphate didodecanoyl => Phosphate + H+ + Phosphatidylglycerol didodecanoyl in the cytosol. phosphatidylglycerol phosphate phosphatase (n-C14:0) (EC 3.1.3.27), no gene assigned.
- CTP + 1,2-ditetradecanoyl-sn-glycerol 3-phosphate <=> PPi + CDP-1,2-ditetradecanoylglycerol in the cytosol. CDP-diacylglycerol synthetase (n-C14:0) (EC 2.7.7.41), no gene assigned.
- Glycerol-3-phosphate + CDP-1,2-ditetradecanoylglycerol <=> CMP + Phosphatidylglycerophosphate ditetradecanoyl in the cytosol. Phosphatidylglycerol synthase (n-C14:0) (EC 2.7.8.5), no gene assigned.
- H2O + Phosphatidylglycerophosphate ditetradecanoyl => Phosphate + H+ + Phosphatidylglycerol ditetradecanoyl in the cytosol. phosphatidylglycerol phosphate phosphatase (n-C14:0) (EC 3.1.3.27), no gene assigned.
- CTP + 1,2-ditetradec-7-enoyl-sn-glycerol 3-phosphate <=> PPi + CDP-1,2-ditetradec-7-enoylglycerol in the cytosol. CDP-diacylglycerol synthetase (n-C14:1) (EC 2.7.7.41), no gene assigned.
- Glycerol-3-phosphate + CDP-1,2-ditetradec-7-enoylglycerol <=> CMP + Phosphatidylglycerophosphate ditetradec-7-enoyl in the cytosol. Phosphatidylglycerol synthase (n-C14:1) (EC 2.7.8.5), no gene assigned.
- H2O + Phosphatidylglycerophosphate ditetradec-7-enoyl => Phosphate + H+ + Phosphatidylglycerol ditetradec-7-enoyl in the cytosol. phosphatidylglycerol phosphate phosphatase (n-C14:1) (EC 3.1.3.27), no gene assigned.
- CTP + 1,2-dihexadecanoyl-sn-glycerol 3-phosphate <=> PPi + CDP-1,2-dihexadecanoylglycerol in the cytosol. CDP-diacylglycerol synthetase (n-C16:0) (EC 2.7.7.41), no gene assigned.
- Glycerol-3-phosphate + CDP-1,2-dihexadecanoylglycerol => CMP + Phosphatidylglycerophosphate dihexadecanoyl in the cytosol. Phosphatidylglycerol synthase (n-C16:0) (EC 2.7.8.5), no gene assigned.
- H2O + Phosphatidylglycerophosphate dihexadecanoyl => Phosphate + H+ + Phosphatidylglycerol dihexadecanoyl in the cytosol. phosphatidylglycerol phosphate phosphatase (n-C16:0) (EC 3.1.3.27), no gene assigned.
- CTP + 1,2-dihexadec-9-enoyl-sn-glycerol 3-phosphate <=> PPi + CDP-1,2-dihexadec-9-enoylglycerol in the cytosol. CDP-diacylglycerol synthetase (n-C16:1) (EC 2.7.7.41), no gene assigned.
- Glycerol-3-phosphate + CDP-1,2-dihexadec-9-enoylglycerol <=> CMP + Phosphatidylglycerophosphate dihexadec-9-enoyl in the cytosol. Phosphatidylglycerol synthase (n-C16:1) (EC 2.7.8.5), no gene assigned.
- H2O + Phosphatidylglycerophosphate dihexadec-9-enoyl => Phosphate + H+ + Phosphatidylglycerol dihexadec-9-enoyl in the cytosol. phosphatidylglycerol phosphate phosphatase (n-C16:1) (EC 3.1.3.27), no gene assigned.
- 2 S-Adenosyl-L-methionine + Phosphatidylglycerol dihexadec-9-enoyl => 2 S-Adenosyl-homocysteine + 2 H+ + cyclopropane phosphatidylglycerol dihexadec-9,10-cyclo-anoyl in the cytosol. cyclopropane fatty acid synthase (Phosphatidylglycerol, n-C16:0) (EC 2.1.1.79), no gene assigned.
- CTP + 1,2-dioctadecanoyl-sn-glycerol 3-phosphate <=> PPi + CDP-1,2-dioctadecanoylglycerol in the cytosol. CDP-diacylglycerol synthetase (n-C18:0) (EC 2.7.7.41), no gene assigned.
- Glycerol-3-phosphate + CDP-1,2-dioctadecanoylglycerol <=> CMP + Phosphatidylglycerophosphate dioctadecanoyl in the cytosol. Phosphatidylglycerol synthase (n-C18:0) (EC 2.7.8.5), no gene assigned.
- H2O + Phosphatidylglycerophosphate dioctadecanoyl => Phosphate + H+ + Phosphatidylglycerol dioctadecanoyl in the cytosol. phosphatidylglycerol phosphate phosphatase (n-C18:0) (EC 3.1.3.27), no gene assigned.
- CTP + 1,2-dioctadec-11-enoyl-sn-glycerol 3-phosphate <=> PPi + CDP-1,2-dioctadec-11-enoylglycerol in the cytosol. CDP-diacylglycerol synthetase (n-C18:1) (EC 2.7.7.41), no gene assigned.
- Glycerol-3-phosphate + CDP-1,2-dioctadec-11-enoylglycerol <=> CMP + Phosphatidylglycerophosphate dioctadec-11-enoyl in the cytosol. Phosphatidylglycerol synthase (n-C18:1) (EC 2.7.8.5), no gene assigned.
- H2O + Phosphatidylglycerophosphate dioctadec-11-enoyl => Phosphate + H+ + Phosphatidylglycerol dioctadec-11-enoyl in the cytosol. phosphatidylglycerol phosphate phosphatase (n-C18:1) (EC 3.1.3.27), no gene assigned.
- 2 S-Adenosyl-L-methionine + Phosphatidylglycerol dioctadec-11-enoyl => 2 S-Adenosyl-homocysteine + 2 H+ + cyclopropane phosphatidylglycerol dioctadec-11,12-cyclo-anoyl in the cytosol. cyclopropane fatty acid synthase (Phosphatidylglycerol, n-C18:0) (EC 2.1.1.79), no gene assigned.
- CTP + flavodoxin (reduced) <=> H2O + dCTP + flavodoxin (oxidized) in the cytosol. ribonucleoside-triphosphate reductase (CTP) (flavodoxin), no gene assigned.
- NADPH + H+ + flavodoxin (oxidized) <=> NADP + flavodoxin (reduced) in the cytosol. flavodoxin reductase (NADPH) (EC 1.18.1.2), no gene assigned.
- ATP + flavodoxin (reduced) <=> H2O + dATP + flavodoxin (oxidized) in the cytosol. ribonucleoside-triphosphate reductase (ATP) (flavodoxin), no gene assigned.
- H+ + dATP + 3-Phosphoglycerate <=> dADP + 1,3-Bisphospho-D-glycerate in the cytosol. rxn90003 (EC 2.7.2.3), no gene assigned.
- H+ + 3-Phosphoglycerate + dGTP <=> 1,3-Bisphospho-D-glycerate + dGDP in the cytosol. rxn90002 (EC 2.7.2.3), no gene assigned.
- CTP + Mevalonic acid => CDP + 5-phosphomevalonate in the cytosol. mevalonate kinase (ctp) (EC 2.7.1.36), no gene assigned.
- CTP + L-Cysteine + 4-phosphopantothenate => Phosphate + H+ + CDP + (R)-4'-Phosphopantothenoyl-L-cysteine in the cytosol. phosphopantothenate-cysteine ligase (EC 6.3.2.5), no gene assigned.
- CTP + 1,2-diisoheptadecanoyl-sn-glycerol 3-phosphate <=> PPi + CDP-1,2-diisoheptadecanoylglycerol in the cytosol. isoheptadecanoyl-phosphatidate cytidylyltransferase (EC 2.7.7.41), no gene assigned.
- Glycerol-3-phosphate + CDP-1,2-diisoheptadecanoylglycerol => CMP + Diisoheptadecanoylphosphatidylglycerophosphate in the cytosol. isoheptadecanoyl-CDPdiacylglycerol:sn-glycerol-3-phosphate 3-phosphatidyltransferase (EC 2.7.8.5), no gene assigned.
- H2O + Diisoheptadecanoylphosphatidylglycerophosphate => Phosphate + H+ + Diisoheptadecanoylphosphatidylglycerol in the cytosol. isoheptadecanoyl-Phosphatidylglycerophosphate phosphohydrolase (EC 3.1.3.27), no gene assigned.
- CTP + 1,2-dianteisoheptadecanoyl-sn-glycerol 3-phosphate <=> PPi + CDP-1,2-dianteisoheptadecanoylglycerol in the cytosol. anteisoheptadecanoyl-phosphatidate cytidylyltransferase (EC 2.7.7.41), no gene assigned.
- Glycerol-3-phosphate + CDP-1,2-dianteisoheptadecanoylglycerol => CMP + Dianteisoheptadecanoylphosphatidylglycerophosphate in the cytosol. anteisoheptadecanoyl-CDPdiacylglycerol:sn-glycerol-3-phosphate 3-phosphatidyltransferase (EC 2.7.8.5), no gene assigned.
- H2O + Dianteisoheptadecanoylphosphatidylglycerophosphate => Phosphate + H+ + Dianteisoheptadecanoylphosphatidylglycerol in the cytosol. anteisoheptadecanoyl-Phosphatidylglycerophosphate phosphohydrolase (EC 3.1.3.27), no gene assigned.
- CTP + 1,2-diisotetradecanoyl-sn-glycerol 3-phosphate <=> PPi + CDP-1,2-diisotetradecanoylglycerol in the cytosol. isotetradecanoyl-phosphatidate cytidylyltransferase (EC 2.7.7.41), no gene assigned.
- Glycerol-3-phosphate + CDP-1,2-diisotetradecanoylglycerol => CMP + Diisotetradecanoylphosphatidylglycerophosphate in the cytosol. isotetradecanoyl-CDPdiacylglycerol:sn-glycerol-3-phosphate 3-phosphatidyltransferase (EC 2.7.8.5), no gene assigned.
- H2O + Diisotetradecanoylphosphatidylglycerophosphate => Phosphate + H+ + Diisotetradecanoylphosphatidylglycerol in the cytosol. isotetradecanoyl-Phosphatidylglycerophosphate phosphohydrolase (EC 3.1.3.27), no gene assigned.
- CTP + 1,2-diisopentadecanoyl-sn-glycerol 3-phosphate <=> PPi + CDP-1,2-diisopentadecanoylglycerol in the cytosol. isopentadecanoyl-phosphatidate cytidylyltransferase (EC 2.7.7.41), no gene assigned.
- Glycerol-3-phosphate + CDP-1,2-diisopentadecanoylglycerol => CMP + Diisopentadecanoylphosphatidylglycerophosphate in the cytosol. isopentadecanoyl-CDPdiacylglycerol:sn-glycerol-3-phosphate 3-phosphatidyltransferase (EC 2.7.8.5), no gene assigned.
- H2O + Diisopentadecanoylphosphatidylglycerophosphate => Phosphate + H+ + Diisopentadecanoylphosphatidylglycerol in the cytosol. isopentadecanoyl-Phosphatidylglycerophosphate phosphohydrolase (EC 3.1.3.27), no gene assigned.
- CTP + 1,2-dianteisopentadecanoyl-sn-glycerol 3-phosphate <=> PPi + CDP-1,2-dianteisopentadecanoylglycerol in the cytosol. anteisopentadecanoyl-phosphatidate cytidylyltransferase (EC 2.7.7.41), no gene assigned.
- Glycerol-3-phosphate + CDP-1,2-dianteisopentadecanoylglycerol => CMP + Dianteisopentadecanoylphosphatidylglycerophosphate in the cytosol. anteisopentadecanoyl-CDPdiacylglycerol:sn-glycerol-3-phosphate 3-phosphatidyltransferase (EC 2.7.8.5), no gene assigned.
- H2O + Dianteisopentadecanoylphosphatidylglycerophosphate => Phosphate + H+ + Dianteisopentadecanoylphosphatidylglycerol in the cytosol. anteisopentadecanoyl-Phosphatidylglycerophosphate phosphohydrolase (EC 3.1.3.27), no gene assigned.
- CTP + 1,2-diisohexadecanoyl-sn-glycerol 3-phosphate <=> PPi + CDP-1,2-diisohexadecanoylglycerol in the cytosol. isohexadecanoyl-phosphatidate cytidylyltransferase (EC 2.7.7.41), no gene assigned.
- Glycerol-3-phosphate + CDP-1,2-diisohexadecanoylglycerol => CMP + Diisohexadecanoylphosphatidylglycerophosphate in the cytosol. isohexadecanoyl-CDPdiacylglycerol:sn-glycerol-3-phosphate 3-phosphatidyltransferase (EC 2.7.8.5), no gene assigned.
- H2O + Diisohexadecanoylphosphatidylglycerophosphate => Phosphate + H+ + Diisohexadecanoylphosphatidylglycerol in the cytosol. isohexadecanoyl-Phosphatidylglycerophosphate phosphohydrolase (EC 3.1.3.27), no gene assigned.
- 2-Oxobutyrate + 2-Hydroxyethyl-ThPP => TPP + 2-Aceto-2-hydroxybutanoate in the cytosol. (S)-2-Aceto-2-hydroxybutanoate pyruvate-lyase (carboxylating) (EC 2.2.1.6), no gene assigned.
- TPP + D-Xylulose5-phosphate <=> Glyceraldehyde3-phosphate + 2-(1,2-Dihydroxyethyl)-TPP in the cytosol. D-xylulose-5-phosphate:thiamin diphosphate (EC 2.2.1.1, 2.2.1.3), no gene assigned.
- TPP + Sedoheptulose7-phosphate <=> ribose-5-phosphate + 2-(1,2-Dihydroxyethyl)-TPP in the cytosol. D-Sedoheptulose-7-phosphate:thiamin diphosphate (EC 2.2.1.1), no gene assigned.
- D-glucose-6-phosphate <=> D-fructose-6-phosphate in the cytosol. D-Glucose-6-phosphate ketol-isomerase (EC 5.3.1.9), no gene assigned.
- PPi + D-fructose-6-phosphate => Phosphate + H+ + D-fructose-1,6-bisphosphate in the cytosol. Pyrophosphate:D-fructose-6-phosphate 1-phosphotransferase (EC 2.7.1.90), no gene assigned.
- H2O + Glycerophosphodiester => Alcohol + Glycerol-3-phosphate in the cytosol. Glycerophosphodiester glycerophosphohydrolase (EC 3.1.4.46), no gene assigned.
- H2O + Alcohol + R-S-S-R => 2 RSH + ROOH in the cytosol. thiol-containing-reductant:hydroperoxide oxidoreductase (EC 1.11.1.15), no gene assigned.
- 2 RSH + ROOH <=> H2O + ROH + R-S-S-R in the cytosol. thiol-containing-reductant:hydroperoxide oxidoreductase (EC 1.11.1.15), no gene assigned.
- Glycerol-3-phosphate + 0.1 Palmitoyl-CoA + 0.03 strcoa + 0.03 Myristoyl-CoA + 0.07 fa11coa + 0.17 fa12coa + 0.01 fa1coa + 0.2 fa3coa + 0.34 fa4coa + 0.05 fa6coa <=> CoA + 0.01 1ag3p_BS in the cytosol. G3POA_BS (EC 2.3.1.15), no gene assigned.
- Glycerol-3-phosphate + 0.1 Palmitoyl-CoA + 0.03 strcoa + 0.03 Myristoyl-CoA + 0.07 Iso-C17:0 CoA + 0.17 Anteiso-C17:0 CoA + 0.01 Iso-C14:0 CoA + 0.2 Iso-C15:0 CoA + 0.34 Anteiso-C15:0 CoA + 0.05 Iso-C16:0 CoA <=> CoA + 0.01 1ag3p_BS in the cytosol. glycerol-3-phosphate O-acyltransferase (EC 2.3.1.15), no gene assigned.
- Glycerol-3-phosphate + Dodecanoyl-ACP => ACP + 1-dodecanoyl-sn-glycerol 3-phosphate in the cytosol. glycerol-3-phosphate acyltransferase (C12:0) (EC 2.3.1.15), no gene assigned.
- CoA + Myristoyl-ACP <=> Myristoyl-CoA + ACP in the cytosol. tetradecanoyl-ACP:[acyl-carrier-protein] transferase (EC 2.3.1.1), no gene assigned.
- Glycerol-3-phosphate + Myristoyl-CoA => CoA + 1-tetradecanoyl-sn-glycerol 3-phosphate in the cytosol. myristoyl-glycerol-3-phosphate O-acyltransferase (EC 2.3.1.15), no gene assigned.
- Myristoyl-ACP + 1-tetradecanoyl-sn-glycerol 3-phosphate => ACP + 1,2-ditetradecanoyl-sn-glycerol 3-phosphate in the cytosol. 1-tetradecanoyl-sn-glycerol 3-phosphate O-acyltransferase (n-C14:0) (EC 2.3.1.51), no gene assigned.
- Tetradecenoyl-ACP + 1-tetradec-7-enoyl-sn-glycerol 3-phosphate <=> ACP + 1,2-ditetradec-7-enoyl-sn-glycerol 3-phosphate in the cytosol. 1-tetradec-7-enoyl-sn-glycerol 3-phosphate O-acyltransferase (n-C14:1) (EC 2.3.1.51), no gene assigned.
- Octadecenoyl-ACP + 1-octadec-11-enoyl-sn-glycerol 3-phosphate <=> ACP + 1,2-dioctadec-11-enoyl-sn-glycerol 3-phosphate in the cytosol. 1-octadec-7-enoyl-sn-glycerol 3-phosphate O-acyltransferase (n-C18:1) (EC 2.3.1.51), no gene assigned.
- Glycerol-3-phosphate + Tetradecenoyl-ACP <=> ACP + 1-tetradec-7-enoyl-sn-glycerol 3-phosphate in the cytosol. glycerol-3-phosphate acyltransferase (C14:1) (EC 2.3.1.15), no gene assigned.
- Glycerol-3-phosphate + Octadecenoyl-ACP <=> ACP + 1-octadec-11-enoyl-sn-glycerol 3-phosphate in the cytosol. glycerol-3-phosphate acyltransferase (C18:1) (EC 2.3.1.15), no gene assigned.
- H2O + 1-octadec-11-enoyl-sn-glycerol 3-phosphate => H+ + Glycerol-3-phosphate + octadecenoate in the cytosol. Lysophospholipase L1 (2-acylglycerophosphotidate, n-C18:1) (periplasm) (EC 3.1.1.5), no gene assigned.
- Glycerol-3-phosphate + Myristoyl-ACP => ACP + 1-tetradecanoyl-sn-glycerol 3-phosphate in the cytosol. glycerol-3-phosphate acyltransferase (C14:0) (EC 2.3.1.15), no gene assigned.
- H2O + 1-tetradecanoyl-sn-glycerol 3-phosphate => H+ + Glycerol-3-phosphate + Myristic acid in the cytosol. Lysophospholipase L1 (2-acylglycerophosphotidate, n-C14:0) (periplasm) (EC 3.1.1.5), no gene assigned.
- Glycerol-3-phosphate + Palmitoyl-ACP => ACP + 1-hexadecanoyl-sn-glycerol 3-phosphate in the cytosol. glycerol-3-phosphate acyltransferase (C16:0) (EC 2.3.1.15), no gene assigned.
- Palmitoyl-ACP + 1-hexadecanoyl-sn-glycerol 3-phosphate => ACP + 1,2-dihexadecanoyl-sn-glycerol 3-phosphate in the cytosol. 1-hexadecanoyl-sn-glycerol 3-phosphate O-acyltransferase (n-C16:0) (EC 2.3.1.51), no gene assigned.
- H2O + 1-hexadecanoyl-sn-glycerol 3-phosphate => H+ + Glycerol-3-phosphate + Palmitate in the cytosol. Lysophospholipase L1 (2-acylglycerophosphotidate, n-C16:0) (periplasm) (EC 3.1.1.5), no gene assigned.
- Glycerol-3-phosphate + Hexadecenoyl-ACP => ACP + 1-hexadec-9-enoyl-sn-glycerol 3-phosphate in the cytosol. glycerol-3-phosphate acyltransferase (C16:1) (EC 2.3.1.15), no gene assigned.
- Hexadecenoyl-ACP + 1-hexadec-9-enoyl-sn-glycerol 3-phosphate => ACP + 1,2-dihexadec-9-enoyl-sn-glycerol 3-phosphate in the cytosol. 1-hexadec-7-enoyl-sn-glycerol 3-phosphate O-acyltransferase (n-C16:1) (EC 2.3.1.51), no gene assigned.
- H2O + 1-hexadec-9-enoyl-sn-glycerol 3-phosphate => H+ + Glycerol-3-phosphate + hexadecenoate in the cytosol. Lysophospholipase L1 (2-acylglycerophosphotidate, n-C16:1) (periplasm) (EC 3.1.1.5), no gene assigned.
- Glycerol-3-phosphate + Octadecanoyl-ACP => ACP + 1-octadecanoyl-sn-glycerol 3-phosphate in the cytosol. glycerol-3-phosphate acyltransferase (C18:0) (EC 2.3.1.15), no gene assigned.
- Octadecanoyl-ACP + 1-octadecanoyl-sn-glycerol 3-phosphate => ACP + 1,2-dioctadecanoyl-sn-glycerol 3-phosphate in the cytosol. 1-octadecanoyl-sn-glycerol 3-phosphate O-acyltransferase (n-C18:0) (EC 2.3.1.51), no gene assigned.
- H2O + 1-octadecanoyl-sn-glycerol 3-phosphate => H+ + Glycerol-3-phosphate + ocdca in the cytosol. Lysophospholipase L1 (2-acylglycerophosphotidate, n-C18:0) (periplasm) (EC 3.1.1.5), no gene assigned.
- Glycerol-3-phosphate + Palmitoyl-CoA => CoA + 1-hexadecanoyl-sn-glycerol 3-phosphate in the cytosol. palmitoyl-glycerol-3-phosphate O-acyltransferase (EC 2.3.1.15), no gene assigned.
- Palmitoyl-CoA + 1-hexadecanoyl-sn-glycerol 3-phosphate => CoA + 1,2-dihexadecanoyl-sn-glycerol 3-phosphate in the cytosol. palmitoyl-1-acylglycerol-3-phosphate O-acyltransferase (EC 2.3.1.51), no gene assigned.
- Glycerol-3-phosphate + fa11coa => CoA + 1-isoheptadecanoyl-sn-glycerol 3-phosphate in the cytosol. isoheptadecanoyl-glycerol-3-phosphate O-acyltransferase (EC 2.3.1.15), no gene assigned.
- fa11coa + 1-isoheptadecanoyl-sn-glycerol 3-phosphate => CoA + 1,2-diisoheptadecanoyl-sn-glycerol 3-phosphate in the cytosol. isoheptadecanoyl-1-acylglycerol-3-phosphate O-acyltransferase (EC 2.3.1.51), no gene assigned.